Cardiolipin Biosynthesis CL(10:0/11:0/14:0/i-19:0) (SMP0175987, PW177679)

Organism: Homo sapiens
Category: Metabolic

Reactions among these elements:
1. Dihydroxyacetone phosphate + NADH => Glycerol 3-phosphate + NAD; catalyst: Glycerol-3-phosphate dehydrogenase [NAD(+)], cytoplasmic (GPD1)
2. Decanoyl-CoA + Glycerol 3-phosphate => Coenzyme A + LysoPA(10:0/0:0); catalyst: Glycerol-3-phosphate acyltransferase (GPAM), glycerol-3-phosphate acyltransferase

Proteins:
Glycerol-3-phosphate dehydrogenase [NAD(+)], cytoplasmic (GPD1, P21695); 1-Acyl-sn-glycerol-3-phosphate acyltransferase epsilon (AGPAT5, Q9NUQ2); Phosphatidate cytidylyltransferase 2 (CDS2, O95674); CDP-diacylglycerol--glycerol-3-phosphate 3-phosphatidyltransferase, mitochondrial (PGS1, Q32NB8); Phosphatidylglycerophosphatase and protein-tyrosine phosphatase 1 (PTPMT1, Q8WUK0); Cardiolipin synthase (CRLS1, Q9UJA2); Glycerol-3-phosphate acyltransferase

Genes in the diagram:
GPAM

Metabolites:
Coenzyme A; Cytidine monophosphate; Cytidine triphosphate; Decanoyl-CoA; Dihydroxyacetone phosphate; Glycerol 3-phosphate; Hydrogen Ion; LysoPA(10:0/0:0); NAD; NADH; PG(16:0/16:0); Phosphate; Pyrophosphate; Undecanoyl-CoA; Water

Summary:
Cardiolipin (CL) is an important component of the inner mitochondrial membrane where it constitutes about 20% of the total lipid composition. It is essential for the optimal function of numerous enzymes that are involved in mitochondrial energy metabolism (Wikipedia). Cardiolipin biosynthesis occurs mainly in the mitochondria, but there also exists an alternative synthesis route for CDP-diacylglycerol that takes place in the endoplasmic reticulum. This second route may supplement this pathway. All membrane-localized enzymes are coloured dark green in the image. First, dihydroxyacetone phosphate (or glycerone phosphate) from glycolysis is used by the cytosolic enzyme glycerol-3-phosphate dehydrogenase [NAD(+)] to synthesize sn-glycerol 3-phosphate. Second, the mitochondrial outer membrane enzyme glycerol-3-phosphate acyltransferase esterifies an acyl-group to the sn-1 position of sn-glycerol 3-phosphate to form 1-acyl-sn-glycerol 3-phosphate (lysophosphatidic acid or LPA). Third, the enzyme 1-acyl-sn-glycerol-3-phosphate acyltransferase converts LPA into phosphatidic acid (PA or 1,2-diacyl-sn-glycerol 3-phosphate) by esterifying an acyl-group to the sn-2 position of the glycerol backbone. PA is then transferred to the inner mitochondrial membrane to continue cardiolipin synthesis. Fourth, magnesium-dependent phosphatidate cytidylyltransferase catalyzes the conversion of PA into CDP-diacylglycerol. Fifth, CDP-diacylglycerol--glycerol-3-phosphate 3-phosphatidyltransferase synthesizes phosphatidylglycerophosphate (PGP). Sixth, phosphatidylglycerophosphatase and protein-tyrosine phosphatase dephosphorylates PGP to form phosphatidylglycerol (PG). Last, cardiolipin synthase catalyzes the synthesis of cardiolipin by transferring a phosphatidyl group from a second CDP-diacylglycerol to PG. It requires a divalent metal cation cofactor.

References:
PMID 16678169, PMID 21173190, PMID 22409430, PMID 18238778, PMID 16460752, PMID 24549054, PMID 7772607, PMID 14702039, PMID 17974005